Butanoate metabolism in Staphylococcus aureus M1556
Subsystem of AGORA2 Staphylococcus aureus M1556, a genome-scale metabolic model of Staphylococcus aureus M1556, version 2.01. It holds 5 reactions and 5 genes.

- (S)-2-Acetolactate + H+ => (R)-Acetoin + CO2 in the cytosol. acetolactate decarboxylase (EC 4.1.1.5), encoded by UEM_RS16730 or UEM_RS14800. MetaNetX MNXR79588.
- (R)-Acetoin + CoA + NAD+ <=> Acetaldehyde + Acetyl-CoA + H+ + NADH in the cytosol. acetoin dehydrogenase complex (EC 2.3.1.190), no gene assigned. MetaNetX MNXR9077.
- R R 2 3 Butanediol + NAD+ <=> (R)-Acetoin + H+ + NADH in the cytosol. R R butanediol dehydrogenase (EC 1.1.1.4), encoded by UEM_RS04445. MetaNetX MNXR79587.
- crotonoyl-CoA(4-) + H+ + NADH <=> Butanoyl-CoA + NAD+ in the cytosol. acyl-CoA dehydrogenase (butanoyl-CoA) (EC 1.3.8.1), encoded by UEM_RS04685 or UEM_RS15170. MetaNetX MNXR410.
- H+ + trans-Hex-2-enoyl-CoA + NADH <=> Hexanoyl-CoA (n-C6:0CoA) + NAD+ in the cytosol. acyl-CoA dehydrogenase (hexanoyl-CoA) (EC 1.3.8.1), encoded by UEM_RS15170 or UEM_RS04685. MetaNetX MNXR413.